Lysine biosynthesis in Butyribacter intestini
Subsystem of 1703332.0 (lanl/friendlyNets), a genome-scale metabolic model of Butyribacter intestini. It holds 13 reactions and 8 genes.
The model file names no subsystems; reactions are grouped by the subsystem or pathway that their identifiers have in BiGG, VMH, KEGG or MetaCyc, so a group may be only a fragment of its pathway.

reaction | equation | compartment | EC | gene rule | PMID
rxn40037_c0: L-aspartate-4-semialdehyde hydro-lyase [adding pyruvate and cyclizing; (2S,4S)-4-hydroxy-2,3,4,5-tetrahydrodipicolinate-forming] | Pyruvate + L-Aspartate4-semialdehyde ⇌ (2S,4S)-4-Hydroxy-2,3,4,5-tetrahydrodipicolinate + H2O + H+ | cytosol | 4.3.3.7 | WP_022014010.1 | -
rxn39452_c0: 2,3,4,5-tetrahydrodipicolinate:NADP+ 4-oxidoreductase | H2O + NADP + tetrahydrodipicolinate ⇌ NADPH + H+ + (2S,4S)-4-Hydroxy-2,3,4,5-tetrahydrodipicolinate | cytosol | - | WP_055941810.1 | -
rxn39451_c0: 2,3,4,5-tetrahydrodipicolinate:NAD+ 4-oxidoreductase | H2O + NAD + tetrahydrodipicolinate ⇌ NADH + H+ + (2S,4S)-4-Hydroxy-2,3,4,5-tetrahydrodipicolinate | cytosol | 1.17.1.8 | WP_055941810.1 | -
rxn03012_c0: rxn03012 | L-2-Amino-6-oxopimelate → H2O + H+ + tetrahydrodipicolinate | cytosol | 3.5.99.- | - | -
rxn02929_c0: 2,3,4,5-Tetrahydrodipicolinate:NADP+ oxidoreductase | NADP + tetrahydrodipicolinate ⇌ NADPH + H+ + Dihydrodipicolinate | cytosol | 1.3.1.26 | WP_055941810.1 | -
rxn03030_c0: Acetyl-CoA:L-2,3,4,5-tetrahydrodipicolinate N2-acetyltransferase | H2O + Acetyl-CoA + tetrahydrodipicolinate → CoA + L-2-Acetamido-6-oxopimelate | cytosol | 2.3.1.89 | - | -
rxn03086_c0: Acetyl-L,L-diaminopimelate aminotransferase | L-2-Acetamido-6-oxopimelate + L-Glutamate → 2-Oxoglutarate + N-acetyl-LL-2,6-diaminopimelate | cytosol | 2.6.1.- | - | -
rxn07441_c0: LL-2,6-diaminoheptanedioate:2-oxoglutarate aminotransferase | 2-Oxoglutarate + LL-2,6-Diaminopimelate → tetrahydrodipicolinate + H2O + L-Glutamate + H+ | cytosol | 2.6.1.83 | WP_022014688.1 | -
rxn01972_c0: N6-Acetyl-LL-2,6-diaminoheptanedioate amidohydrolase | N-acetyl-LL-2,6-diaminopimelate + H2O ⇌ Acetate + LL-2,6-Diaminopimelate | cytosol | 3.5.1.47 | WP_055941891.1 | -
rxn01974_c0: LL-2,6-Diaminoheptanedioate 2-epimerase | LL-2,6-Diaminopimelate ⇌ meso-2,6-Diaminopimelate | cytosol | 5.1.1.7 | WP_270467173.1 | -
rxn02011_c0: UDP-N-acetylmuramoyl-L-alanyl-D-glutamate:(L)-meso-2,6-diaminoheptanedioate gamma-ligase (ADP-forming) | UDP-N-acetylmuramoyl-L-alanyl-D-glutamate + ATP + meso-2,6-Diaminopimelate → UDP-N-acetylmuramoyl-L-alanyl-D-gamma-glutamyl-meso-2-6-diaminopimelate + ADP + Phosphate + H+ | cytosol | 6.3.2.13 | WP_270467172.1 | -
rxn03164_c0: UDP-N-acetylmuramoyl-L-alanyl-D-glutamyl-meso-2,6-diaminoheptanedioate:D-alanyl-D-alanine ligase(ADP-forming) | ATP + Ala-Ala + UDP-N-acetylmuramoyl-L-alanyl-D-gamma-glutamyl-meso-2-6-diaminopimelate → ADP + Phosphate + H+ + UDP-N-acetylmuramoyl-L-alanyl-D-glutamyl-6-carboxy-L-lysyl-D-alanyl- D-alanine | cytosol | 6.3.2.10, 6.3.2.15 | WP_055943596.1 | -
rxn00313_c0: meso-2,6-diaminoheptanedioate carboxy-lyase (L-lysine-forming) | H+ + meso-2,6-Diaminopimelate → CO2 + L-Lysine | cytosol | 4.1.1.20 | WP_270393551.1 | -